A KEGG organism pathway
Organism: Sinorhizobium meliloti 1021 (Prokaryotes > Bacteria > Alphaproteobacteria > Sinorhizobium)
Genes are placed on KEGG's reference pathway by orthology. The organism may not use every step.

[Reactions]
L-Asparaginyl-tRNA(Asn) => L-Aspartyl-tRNA(Asn). L-Asparaginyl-tRNA(Asn) + L-Glutamate + Orthophosphate + ADP <=> L-Aspartyl-tRNA(Asn) + L-Glutamine + ATP + H2O (R04212, EC 6.3.5.6). Catalysed by aspartyl-tRNA(Asn)/glutamyl-tRNA(Gln) amidotransferase subunit A: SMc02881, SMc03245; aspartyl-tRNA(Asn)/glutamyl-tRNA(Gln) amidotransferase subunit B: gatB (SMc01350); aspartyl-tRNA(Asn)/glutamyl-tRNA(Gln) amidotransferase subunit C: gatC (SMc01353).
Glutaminyl-tRNA => L-Glutamyl-tRNA(Gln). Glutaminyl-tRNA + L-Glutamate + Orthophosphate + ADP <=> L-Glutamyl-tRNA(Gln) + L-Glutamine + ATP + H2O (R03905, EC 6.3.5.7). Catalysed by aspartyl-tRNA(Asn)/glutamyl-tRNA(Gln) amidotransferase subunit A: SMc02881, SMc03245; aspartyl-tRNA(Asn)/glutamyl-tRNA(Gln) amidotransferase subunit B: gatB; aspartyl-tRNA(Asn)/glutamyl-tRNA(Gln) amidotransferase subunit C: gatC.
L-Glutamate => L-Glutamyl-tRNA(Glu). tRNA(Glu) + L-Glutamate + ATP <=> L-Glutamyl-tRNA(Glu) + Diphosphate + AMP (R05578, EC 6.1.1.17). Catalysed by glutamyl-tRNA synthetase: gltX (SMc03172).

[Other genes on the map]
tRNA-ALA_GGC (SMc00435): tRNA-ALA_GGC [K14218]
tRNA-ALA_CGC (SMc01244): tRNA-Ala [K14218]
tRNA-ALA_TGC (SMc02454): tRNA-ALA_TGC [K14218]
tRNA-ALA_TGC (SMc02622): tRNA-Ala [K14218]
tRNA-ALA_TGC (SMc03074): tRNA-ALA_TGC [K14218]
tRNA-ARG_CCG (SM_b21712): tRNA-Arg [K14219]
tRNA-ARG_TCT (SMc00308): tRNA-ARG_TCT [K14219]
tRNA-ARG_ACG (SMc01733): tRNA-Arg [K14219]
tRNA-ARG_CCT (SMc03076): tRNA-Arg [K14219]
tRNA-ASN_GTT (SMc01245): tRNA-Asn [K14220]
tRNA-ASP_GTC (SMc01936): tRNA-Asp [K14221]
tRNA-ASP_GTC (SMc01937): tRNA-Asp [K14221]
tRNA-CYS_GCA (SMc01251): tRNA-Cys [K14222]
tRNA-GLN_TTG (SMc00125): tRNA-Gln [K14223]
tRNA-GLN_CTG (SMc00842): tRNA-GLN_CTG [K14223]
tRNA-GLU_TTC (SMc00304): tRNA-Glu [K14224]
tRNA-GLU_CTC (SMc00305): tRNA-Glu [K14224]
tRNA-GLU_TTC (SMc00306): tRNA-Glu [K14224]
tRNA-GLY_TCC (SMc01379): tRNA-Gly [K14225]
tRNA-GLY_CCC (SMc02206): tRNA-Gly [K14225]
tRNA-GLY_GCC (SMc03902): tRNA-GLY_GCC [K14225]
tRNA-HIS_GTG (SMc00841): tRNA-His [K14226]
tRNA-ILE_GAT (SMc02539): tRNA-ILE_GAT [K14227]
tRNA-ILE_GAT (SMc02621): tRNA-Ile [K14227]
tRNA-ILE_GAT (SMc03073): tRNA-ILE_GAT [K14227]
tRNA-LEU_CAG (SMc00434): tRNA-Leu [K14228]
tRNA-LEU_CAA (SMc00759): tRNA-LEU_CAA [K14228]
tRNA-LEU_TAA (SMc00957): tRNA-LEU_TAA [K14228]
tRNA-LEU_GAG (SMc01380): tRNA-Leu [K14228]
tRNA-LEU_TAG (SMc02125): tRNA-Leu [K14228]
tRNA-LYS_TTT (SMc00303): tRNA-Lys [K14229]
tRNA-LYS_CTT (SMc04364): tRNA-LYS_CTT [K14229]
SMa2168: tRNA-Met [K14230]
tRNA-MET_CAT (SMc00758): tRNA-MET_CAT [K14230]
tRNA-MET_CAT (SMc01596): tRNA-MET_CAT [K14230]
tRNA-MET_CAT (SMc02455): tRNA-MET_CAT [K14230]
tRNA-MET_CAT (SMc02623): tRNA-Met [K14230]
tRNA-MET_CAT (SMc03075): tRNA-MET_CAT [K14230]
tRNA-PHE_GAA (SMc02207): tRNA-Phe [K14231]
tRNA-PRO_CGG (SMc00126): tRNA-Pro [K14232]
tRNA-PRO_TGG (SMc00307): tRNA-PRO_TGG [K14232]
tRNA-PRO_GGG (SMc02182): tRNA-Pro [K14232]
tRNA-SER_TGA (SMc01243): tRNA-Ser [K14233]
tRNA-SER_GCT (SMc02409): tRNA-Ser [K14233]
tRNA-SER_GGA (SMc02915): tRNA-Ser [K14233]
tRNA-SER_CGA (SMc03779): tRNA-SER_CGA [K14233]
tRNA-THR_TGT (SMc01377): tRNA-Thr [K14234]
tRNA-THR_CGT (SMc02183): tRNA-THR_CGT [K14234]
tRNA-THR_GGT (SMc02208): tRNA-THR_GGT [K14234]
tRNA-TRP_CCA (SMc01381): tRNA-Trp [K14235]
tRNA-TYR_GTA (SMc01378): tRNA-Tyr [K14236]
tRNA-VAL_TAC (SMc01938): tRNA-VAL_TAC [K14237]
tRNA-VAL_GAC (SMc04060): tRNA-Val [K14237]
selC (SMa0022): tRNA-Sec [K14238]
gatA (SMc01352): Putative glutamyl-tRNA amidotransferase subunit

Name of this pathway: Aminoacyl-tRNA biosynthesis - Sinorhizobium meliloti 1021
KEGG pathway sme00970
Class: Genetic Information Processing > Translation
